Alternate Carbon Metabolism in an organism or community that the file does not name
Subsystem of SRR9220675.asm1 (Gibbons-Lab/2021_microbiome_course_data), a genome-scale metabolic model of an organism or community that the file does not name. It holds 104 reactions and 75 genes.
The model file names no subsystems; reactions are grouped by the subsystem or pathway that their identifiers have in BiGG, VMH, KEGG or MetaCyc, so a group may be only a fragment of its pathway.

1. S-Propane-1,2-diol facilitated transport
   (S)-Propane-1,2-diol [extracellular space] <-> (S)-Propane-1,2-diol [cytosol]
   Genes: k141_67_21

2. Lacaldehyde reductase (S-propane-1,2-diol forming), EC 1.1.1.77
   H+ + L-Lactaldehyde + NADH <-> (S)-Propane-1,2-diol + NAD+  (cytosol)
   Genes: k141_2_35 or k141_40_52

3. Arbutin 6-phosphate glucohydrolase, EC 3.2.1.86
   Arbutin 6-phosphate + H2O -> D-Glucose 6-phosphate + Hydroquinone  (cytosol)
   Genes: k141_2_39 or k141_54_20

4. Phosphoglucomutase, EC 5.4.2.2, 5.4.2.5, 5.4.2.8
   D-Glucose 1-phosphate <-> D-Glucose 6-phosphate  (cytosol)
   Genes: k141_15_22 or k141_16_1 or k141_49_27 or k141_57_1 or k141_67_80 or k141_73_14 or k141_81_38

5. N-acetylmuramate 6-phosphate hydrolase, EC 4.2.1.126
   N-acetylmuramate 6-phosphate + H2O -> N-Acetyl-D-glucosamine 6-phosphate + D-Lactate  (cytosol)
   Genes: k141_2_70

6. N-acetylglucosamine-6-phosphate deacetylase, EC 3.5.1.25
   N-Acetyl-D-glucosamine 6-phosphate + H2O -> Acetate + D-Glucosamine 6-phosphate  (cytosol)
   Genes: k141_66_79

7. Glucosamine-6-phosphate deaminase, EC 3.5.99.6
   D-Glucosamine 6-phosphate + H2O -> D-Fructose 6-phosphate + Ammonium  (cytosol)
   Genes: k141_15_20

8. Allulose 6-phosphate epimerase, EC 5.1.3.-
   Allulose 6-phosphate <-> D-Fructose 6-phosphate  (cytosol)
   Genes: k141_5_11

9. D-fructose 6-phosphate phosphatase
   D-Fructose 6-phosphate + H2O -> D-Fructose + Phosphate  (cytosol)
   Genes: k141_16_1 or k141_41_20 or k141_49_46 or k141_49_74 or k141_82_79

10. Hexokinase (D-fructose:ATP), EC 2.7.1.1, 2.7.1.4
   ATP + D-Fructose -> ADP + D-Fructose 6-phosphate + H+  (cytosol)
   Genes: k141_49_20 or k141_51_2 or k141_82_21

11. Mannitol-1-phosphate 5-dehydrogenase, EC 1.1.1.17
   D-Mannitol 1-phosphate + NAD+ <-> D-Fructose 6-phosphate + H+ + NADH  (cytosol)

12. Mannose-6-phosphate isomerase, EC 5.3.1.8
   D-Mannose 6-phosphate <-> D-Fructose 6-phosphate  (cytosol)
   Genes: k141_66_41

13. Sorbitol-6-phosphate dehydrogenase, EC 1.1.1.140
   NAD+ + D-Sorbitol 6-phosphate <-> D-Fructose 6-phosphate + H+ + NADH  (cytosol)
   Genes: k141_78_8

14. N-acetylmannosamine 6-phosphate epimerase, EC 5.1.3.9
   N-Acetyl-D-mannosamine 6-phosphate <-> N-Acetyl-D-glucosamine 6-phosphate  (cytosol)
   Genes: k141_49_21

15. Adenosine hydrolase, EC 3.2.2.1, 3.2.2.7, 3.2.2.8
   Adenosine + H2O -> Adenine + D-Ribose  (cytosol)
   Genes: k141_51_1

16. Ribokinase, EC 2.7.1.15
   ATP + D-Ribose -> ADP + H+ + Alpha-D-Ribose 5-phosphate  (cytosol)
   Genes: k141_51_2

17. Phosphopentomutase, EC 5.4.2.2, 5.4.2.7
   Alpha-D-Ribose 1-phosphate <-> Alpha-D-Ribose 5-phosphate  (cytosol)
   Genes: k141_15_22 or k141_57_1 or k141_67_80 or k141_81_38

18. Ribose 5-phosphate phosphatase
   H2O + Alpha-D-Ribose 5-phosphate -> Phosphate + D-Ribose  (cytosol)
   Genes: k141_16_1 or k141_41_20 or k141_49_46 or k141_49_74

19. Alcohol dehydrogenase (butanol), EC 1.1.1.-
   Butanol + NAD+ <-> Butanal + H+ + NADH  (cytosol)
   Genes: k141_2_35 or k141_68_59

20. Aldehyde dehydrogenase (butanal, NAD)
   Butanal + H2O + NAD+ -> Butyrate (n-C4:0) + 2 H+ + NADH  (cytosol)
   Genes: k141_40_52

21. Aldehyde dehydrogenase (phenylacetaldehyde, NAD), EC 1.2.1.39, 1.2.1.5
   H2O + NAD+ + Phenylacetaldehyde <-> 2 H+ + NADH + Phenylacetic acid  (cytosol)
   Genes: k141_40_52

22. Allose kinase, EC 2.7.1.55
   D-Allose + ATP -> ADP + D-Allose 6-phosphate + H+  (cytosol)

23. Allose 6-phosphate isomerase, EC 5.3.1.6
   D-Allose 6-phosphate <-> Allulose 6-phosphate  (cytosol)
   Genes: k141_6_1

24. N-acetyl-D-mannosamine kinase, EC 2.7.1.60
   N-Acetyl-D-mannosamine + ATP -> N-Acetyl-D-mannosamine 6-phosphate + ADP + H+  (cytosol)
   Genes: k141_29_8 or k141_66_47

25. L-fucose isomerase, EC 5.3.1.3
   D Arabinose <-> D-Ribulose  (cytosol)

26. Arginine deiminase, EC 3.5.3.6
   L-Arginine + H2O -> L-Citrulline + Ammonium  (cytosol)
   Genes: k141_24_1

27. L-ascorbate 6-phosphate lactonase, EC 3.1.1.-
   L-ascorbate-6-phosphate + H2O -> 3-keto-L-gulonate-6-phosphate + H+  (cytosol)

28. 3-keto-L-gulonate 6-phosphate decarboxylase, EC 4.1.1.85
   3-keto-L-gulonate-6-phosphate + H+ -> CO2 + L-Xylulose 5-phosphate  (cytosol)

29. L-xylulose 5-phosphate 3-epimerase, EC 5.-.-.-, 5.1.3.22
   L-Xylulose 5-phosphate -> L-Ribulose 5-phosphate  (cytosol)

30. L-ribulose-phosphate 4-epimerase, EC 5.1.3.4
   L-Ribulose 5-phosphate <-> D-Xylulose 5-phosphate  (cytosol)
   Genes: k141_5_11

31. 6-phospho-beta-glucosidase
   6-Phospho-beta-D-glucosyl-(1,4)-D-glucose + H2O -> D-Glucose 6-phosphate + D-Glucose  (cytosol)
   Genes: k141_27_19 or k141_2_39 or k141_54_20

32. 3,5-cyclic-nucleotide phosphodiesterase
   Cyclic diguanosine monophosphate + H2O -> 5-Phosphoguanylyl(3->5)guanosine + H+  (cytosol)
   Genes: k141_43_29

33. 2,3-diaminopropionate amonnia lyase, EC 4.3.1.15
   2,3-diaminopropionate + H2O + H+ -> 2 Ammonium + Pyruvate  (cytosol)
   Genes: k141_82_46

34. 2-dehydro-3-deoxy-6-phosphogalactonate aldolase, EC 4.1.2.21, 4.1.2.55
   2-Dehydro-3-deoxy-D-galactonate 6-phosphate <-> Glyceraldehyde 3-phosphate + Pyruvate  (cytosol)

35. Glyceraldehyde-3-phosphate phosphatase
   Glyceraldehyde 3-phosphate + H2O -> D-Glyceraldehyde + Phosphate  (cytosol)
   Genes: k141_49_75

36. Alcohol dehydrogenase (glycerol), EC 1.1.1.21, 1.1.1.72
   D-Glyceraldehyde + H+ + NADH <-> Glycerol + NAD+  (cytosol)
   Genes: k141_2_35 or k141_68_59

37. Glycerol dehydrogenase, EC 1.1.1.6
   Glycerol + NAD+ -> Dihydroxyacetone + H+ + NADH  (cytosol)
   Genes: k141_15_7

38. Dihydroxyacetone phosphotransferase, EC 2.7.1.121
   Dihydroxyacetone + Phosphoenolpyruvate -> Dihydroxyacetone phosphate + Pyruvate  (cytosol)
   Genes: k141_95_33

39. Alkaline phosphatase, EC 3.1.3.1, 3.1.3.2
   Dihydroxyacetone phosphate + H2O -> Dihydroxyacetone + Phosphate  (cytosol)
   Genes: k141_16_1

40. Glycerol-3-phosphate dehydrogenase (NADP), EC 1.1.1.94
   Glycerol 3-phosphate + NADP+ <-> Dihydroxyacetone phosphate + H+ + NADPH  (cytosol)
   Genes: k141_5_12

41. Tagatose-bisphosphate aldolase, EC 4.1.2.40
   D-Tagatose 1,6-biphosphate <-> Dihydroxyacetone phosphate + Glyceraldehyde 3-phosphate  (cytosol)
   Genes: k141_43_69

42. Methylisocitrate lyase, EC 4.1.3.30
   Methylisocitrate <-> Pyruvate + Succinate  (cytosol)

43. Propanoyl-CoA: succinate CoA-transferase, EC 2.8.3.1
   Propanoyl-CoA + Succinate -> Propionate (n-C3:0) + Succinyl-CoA  (cytosol)

44. Propionate kinase, EC 2.7.2.15
   ADP + Propanoyl phosphate <-> ATP + Propionate (n-C3:0)  (cytosol)
   Genes: k141_93_10 or k141_93_11

45. Glycerol kinase, EC 2.7.1.30
   ATP + Glycerol -> ADP + Glycerol 3-phosphate + H+  (cytosol)
   Genes: k141_57_17

46. Glycerol-3-phosphatase, EC 3.1.3.2, 3.1.3.21
   Glycerol 3-phosphate + H2O -> Glycerol + Phosphate  (cytosol)
   Genes: k141_49_46

47. Diacetylchitobiose-6-phosphate hydrolase
   Diacetylchitobiose-6-phosphate + H2O -> N-Acetyl-D-glucosamine 6-phosphate + N-Acetyl-D-glucosamine  (cytosol)

48. 2-dehydro-3-deoxygluconokinase, EC 2.7.1.178, 2.7.1.45
   2-Dehydro-3-deoxy-D-gluconate + ATP -> 2-Dehydro-3-deoxy-D-gluconate 6-phosphate + ADP + H+  (cytosol)

49. Deoxyribokinase, EC 2.7.1.15
   ATP + Deoxyribose -> 2-Deoxy-D-ribose 5-phosphate + ADP + H+  (cytosol)
   Genes: k141_51_2

50. Deoxyribose-phosphate aldolase, EC 4.1.2.4
   2-Deoxy-D-ribose 5-phosphate -> Acetaldehyde + Glyceraldehyde 3-phosphate  (cytosol)
   Genes: k141_49_73

51. Aldehyde dehydrogenase (acetaldehyde, NAD), EC 1.2.1.3, 1.2.1.5
   Acetaldehyde + H2O + NAD+ -> Acetate + 2 H+ + NADH  (cytosol)
   Genes: k141_40_52

52. Aldehyde dehydrogenase (acetaldehyde, NADP), EC 1.2.1.-, 1.2.1.4, 1.2.1.5
   Acetaldehyde + H2O + NADP+ -> Acetate + 2 H+ + NADPH  (cytosol)
   Genes: k141_40_52

53. D-fructose 1-phosphate phosphatase
   D-Fructose 1-phosphate + H2O -> D-Fructose + Phosphate  (cytosol)
   Genes: k141_16_1 or k141_41_20 or k141_49_46 or k141_49_74

54. Beta-fructofuranosidase, EC 3.2.1.26
   H2O + Sucrose 6-phosphate -> D-Fructose + D-Glucose 6-phosphate  (cytosol)
   Genes: k141_43_51 or k141_89_27

55. Fructose-1-phosphate kinase, EC 2.7.1.56
   ATP + D-Fructose 1-phosphate -> ADP + D-Fructose 1,6-bisphosphate + H+  (cytosol)
   Genes: k141_43_76 or k141_66_82 or k141_95_31 or k141_95_32

56. Galactonate dehydratase, EC 4.2.1.140, 4.2.1.6
   D-Galactonate -> 2-Dehydro-3-deoxy-D-galactonate + H2O  (cytosol)

57. 2-dehydro-3-deoxygalactonokinase, EC 2.7.1.178, 2.7.1.58
   2-Dehydro-3-deoxy-D-galactonate + ATP -> 2-Dehydro-3-deoxy-D-galactonate 6-phosphate + ADP + H+  (cytosol)

58. A-galactosidase (melibiose), EC 3.2.1.22
   H2O + Melibiose -> D-Galactose + D-Glucose  (cytosol)
   Genes: k141_41_26

59. Galactitol-1-phosphate dehydrogenase, EC 1.1.1.251
   Galactitol 1-phosphate + NAD+ <-> H+ + NADH + D-Tagatose 6-phosphate  (cytosol)

60. Phosphofructokinase, EC 2.7.1.11, 2.7.1.144, 2.7.1.56
   ATP + D-Tagatose 6-phosphate -> ADP + H+ + D-Tagatose 1,6-biphosphate  (cytosol)
   Genes: k141_43_37 or k141_66_82

61. Phosphogluconate phosphatase
   6-Phospho-D-gluconate + H2O -> D-Gluconate + Phosphate  (cytosol)
   Genes: k141_16_1 or k141_49_75

62. 5-keto-D-gluconate 5-reductase
   D-Gluconate + NAD+ <-> 5-Dehydro-D-gluconate + H+ + NADH  (cytosol)

63. Hydroxypyruvate reductase (NADH), EC 1.1.1.26, 1.1.1.29, 1.1.1.81
   H+ + Hydroxypyruvate + NADH -> (R)-Glycerate + NAD+  (cytosol)
   Genes: k141_43_33 or k141_79_21 or k141_93_41

64. Tartronate semialdehyde reductase, EC 1.1.1.60
   2-Hydroxy-3-oxopropanoate + H+ + NADH <-> (R)-Glycerate + NAD+  (cytosol)
   Genes: k141_66_67

65. Hydroxypyruvate reductase (NADPH), EC 1.1.1.79, 1.1.1.81
   H+ + Hydroxypyruvate + NADPH -> (R)-Glycerate + NADP+  (cytosol)
   Genes: k141_43_33

66. Acetyl-CoA:hexanoate-CoA transferase, EC 2.8.3.8
   Acetyl-CoA + Hexanoate (n-C6:0) -> Acetate + Hexanoyl-CoA (n-C6:0CoA)  (cytosol)

67. Ketoinositol reductase
   2-Inosose + H+ + NADPH -> Myo-Inositol + NADP+  (cytosol)
   Genes: k141_82_23

68. Myo-Inositol:oxygen oxidoreductase, EC 1.13.99.1
   Myo-Inositol + O2 <-> D-Glucuronate + H2O + H+  (cytosol)

69. B-galactosidase, EC 3.2.1.108, 3.2.1.23
   H2O + Lactose -> D-Galactose + D-Glucose  (cytosol)
   Genes: k141_67_14

70. Lactaldehyde dehydrogenase, EC 1.2.1.22
   H2O + L-Lactaldehyde + NAD+ -> 2 H+ + L-Lactate + NADH  (cytosol)
   Genes: k141_40_52

71. 2-O-alpha-mannosyl-6-phosphate-D-glycerate hydrolase, EC 3.2.1.170
   H2O + 2(alpha-D-Mannosyl-6-phosphate)-D-glycerate -> (R)-Glycerate + D-Mannose 6-phosphate  (cytosol)

72. Mannose 6-phosphate phosphatase
   H2O + D-Mannose 6-phosphate -> D-Mannose + Phosphate  (cytosol)
   Genes: k141_49_46 or k141_49_74 or k141_49_75 or k141_82_79

73. Hexokinase (D-mannose:ATP), EC 2.7.1.1, 2.7.1.7
   ATP + D-Mannose -> ADP + H+ + D-Mannose 6-phosphate  (cytosol)
   Genes: k141_49_20 or k141_66_47

74. Phosphomannomutase, EC 5.4.2.8
   D-Mannose 1-phosphate <-> D-Mannose 6-phosphate  (cytosol)
   Genes: k141_15_22 or k141_57_1 or k141_67_80 or k141_81_38

75. 3-Methylbutanoyl-CoA:(acceptor) 2,3-oxidoreductase, EC 1.3.8.4, 1.3.8.7, 1.3.99.10
   FAD + Isovaleryl-CoA <-> 3-Methylbut-2-enoyl-CoA + FADH2  (cytosol)

76. 2-Oxobutanoate formate lyase, EC 2.3.1.54
   2-Oxobutanoate + CoA -> Formate + Propanoyl-CoA  (cytosol)
   Genes: k141_43_49 or k141_43_55 or k141_43_56 or (k141_43_49 and k141_43_56) or (k141_43_49 and k141_43_55 and k141_43_56)

77. 2-methylcitrate synthase, EC 2.3.3.5
   H2O + Oxaloacetate + Propanoyl-CoA -> 2-Methylcitrate + CoA + H+  (cytosol)
   Genes: k141_82_81

78. Phosphate acetyltransferase, EC 2.3.1.222, 2.3.1.8
   Phosphate + Propanoyl-CoA -> CoA + Propanoyl phosphate  (cytosol)
   Genes: k141_93_9

79. Phosphoglycolate phosphatase, EC 3.1.3.18
   2-Phosphoglycolate + H2O -> Glycolate + Phosphate  (cytosol)
   Genes: k141_16_1 or k141_55_26 or k141_73_14 or k141_79_43

80. Glycolate oxidase
   Glycolate + Ubiquinone-8 -> Glyoxylate + Ubiquinol-8  (cytosol)
   Genes: k141_40_31

81. Glycolate oxidase
   Glycolate + Menaquinone 8 -> Glyoxylate + Menaquinol 8  (cytosol)
   Genes: k141_40_31

82. Glycolate oxidase
   2-Demethylmenaquinone 8 + Glycolate -> 2-Demethylmenaquinol 8 + Glyoxylate  (cytosol)
   Genes: k141_40_31

83. Propane-1,2-diol:NADP+ 1-oxidoreductase, EC 1.1.1
   H+ + D-Lactaldehyde + NADPH -> (R)-Propane-1,2-diol + NADP+  (cytosol)
   Genes: k141_18_9

84. Ribulose-5-Phosphate Phosphatase
   H2O + D-Ribulose 5-phosphate -> Phosphate + D-Ribulose  (cytosol)
   Genes: k141_41_20

85. Sucrose hydrolyzing enzyme, EC 2.4.1.10, 2.4.1.4, 2.4.1.9, 3.2.1.10, 3.2.1.20, 3.2.1.26, 3.2.1.48
   H2O + Sucrose -> D-Fructose + D-Glucose  (cytosol)
   Genes: k141_43_51 or k141_49_36 or k141_89_27

86. D Tagatose 1 phosphate kinase
   ATP + D-Tagatose-1-phosphate -> ADP + 3 H+ + D-Tagatose 1,6-biphosphate  (cytosol)
   Genes: k141_95_31

87. Trehalose-6-phosphate hydrolase, EC 3.2.1.122, 3.2.1.93
   H2O + Alpha,alpha'-Trehalose 6-phosphate -> D-Glucose 6-phosphate + D-Glucose  (cytosol)
   Genes: k141_49_36

88. Trehalose-phosphatase, EC 3.1.3.12
   H2O + Alpha,alpha'-Trehalose 6-phosphate -> Phosphate + Trehalose  (cytosol)
   Genes: k141_93_10

89. Maltose trehalose isomerase, EC 5.4.99.16
   Trehalose <-> Maltose  (cytosol)
   Genes: k141_49_36

90. Amylomaltase (maltotriose), EC 2.4.1.25
   Maltose + Maltotriose -> D-Glucose + Maltotetraose  (cytosol)
   Genes: k141_94_9

91. Amylomaltase (maltotetraose), EC 2.4.1.25
   Maltose + Maltotetraose -> D-Glucose + Maltopentaose  (cytosol)
   Genes: k141_94_9

92. Amylomaltase (maltopentaose), EC 2.4.1.25
   Maltose + Maltopentaose -> D-Glucose + Maltohexaose  (cytosol)
   Genes: k141_94_9

93. Amylomaltase (maltohexaose), EC 2.4.1.25
   Maltose + Maltohexaose -> D-Glucose + Maltoheptaose  (cytosol)
   Genes: k141_94_9

94. Maltodextrin glucosidase (maltoheptaose), EC 3.2.1.20
   H2O + Maltoheptaose -> D-Glucose + Maltohexaose  (cytosol)
   Genes: k141_41_26 or k141_49_36

95. Maltodextrin glucosidase (maltohexaose), EC 3.2.1.20
   H2O + Maltohexaose -> D-Glucose + Maltopentaose  (cytosol)
   Genes: k141_41_26 or k141_49_36

96. Maltodextrin glucosidase (maltopentaose), EC 3.2.1.20, 3.2.1.74
   H2O + Maltopentaose -> D-Glucose + Maltotetraose  (cytosol)
   Genes: k141_41_26 or k141_49_36

97. Maltodextrin glucosidase (maltotetraose)
   H2O + Maltotetraose -> D-Glucose + Maltotriose  (cytosol)
   Genes: k141_41_26 or k141_49_36

98. Maltodextrin glucosidase (maltotriose), EC 3.2.1.20
   H2O + Maltotriose -> D-Glucose + Maltose  (cytosol)
   Genes: k141_41_26 or k141_49_36

99. Maltodextrin phosphorylase (maltopentaose), EC 2.4.1.1
   Maltopentaose + Phosphate <-> D-Glucose 1-phosphate + Maltotetraose  (cytosol)
   Genes: k141_41_22 or k141_94_10

100. Maltodextrin phosphorylase (maltohexaose), EC 2.4.1.1
   Maltohexaose + Phosphate <-> D-Glucose 1-phosphate + Maltopentaose  (cytosol)
   Genes: k141_41_22 or k141_94_10

101. Maltodextrin phosphorylase (maltoheptaose), EC 2.4.1.1
   Maltoheptaose + Phosphate <-> D-Glucose 1-phosphate + Maltohexaose  (cytosol)
   Genes: k141_41_22 or k141_94_10

102. Maltooligosyltrehalose synthase (maltotetraose)
   Maltotetraose -> Maltosyltrehalose  (cytosol)
   Genes: k141_41_26

103. Maltooligosyltrehalose trehalohydrolase (maltosyltrehalose)
   H2O + Maltosyltrehalose -> Maltose + Trehalose  (cytosol)
   Genes: k141_41_26

104. UDPglucose 4-epimerase, EC 5.1.3.2
   UDPglucose <-> UDPgalactose  (cytosol)
   Genes: k141_29_33 or k141_29_34 or k141_29_46 or k141_94_8